# De Novo Triacylglycerol Biosynthesis TG(a-25:0/21:0/a-17:0) (PW164856)

Organism: Bos taurus
Category: Metabolic
Propagated by homology from PW039944

## Description
A triglyceride (TG, triacylglycerol, TAG, or triacylglyceride) is an ester derived from glycerol and three fatty acids. Triglycerides are the main constituents of body fat in humans and other animals, as well as vegetable fat. They are also present in the blood to enable the bidirectional transference of adipose fat and blood glucose from the liver, and are a major component of human skin oils. (Wikipedia) De novo biosynthesis of triglycerides is also known as the phosphatidic acid pathway, and it is mainly associated with the liver and adipose tissue. All membrane-localized enzymes are coloured dark green in the image. First, dihydroxyacetone phosphate (or glycerone phosphate) from glycolysis is used by the cytosolic enzyme glycerol-3-phosphate dehydrogenase [NAD(+)] to synthesize sn-glycerol 3-phosphate. Second, the mitochondrial outer membrane enzyme glycerol-3-phosphate acyltransferase esterifies an acyl-group to the sn-1 position of sn-glycerol 3-phosphate to form 1-acyl-sn-glycerol 3-phosphate (lysophosphatidic acid or LPA). The next three steps are localized to the endoplasmic reticulum membrane. The enzyme 1-acyl-sn-glycerol-3-phosphate acyltransferase converts LPA into phosphatidic acid (1,2-diacyl-sn-glycerol 3-phosphate) by esterifying an acyl-group to the sn-2 position of the glycerol backbone. Next, magnesium-dependent phosphatidate phosphatase catalyzes the conversion of phosphatidic acid into diacylglycerol. Last, the enzyme diacylglycerol O-acyltransferase synthesizes triacylglycerol from diacylglycerol and a fatty acyl-CoA.

## Proteins
Glycerol-3-phosphate dehydrogenase [NAD(+)], cytoplasmic (GPD1, Q5EA88)

## Metabolites
Anteisoheptadecanoyl-CoA; Anteisopentacosanoyl-CoA; Coenzyme A; DG(a-25:0/21:0/0:0); Dihydroxyacetone phosphate; Glycerol 3-phosphate; Heneicosanoyl-CoA; Hydrogen Ion; LysoPA(a-25:0/0:0); NAD; NADH; PA(a-25:0/21:0); Phosphate; TG(a-25:0/21:0/a-17:0); Water

## Reactions among these elements
1. Dihydroxyacetone phosphate + NADH => Glycerol 3-phosphate + NAD; enzyme: Glycerol-3-phosphate dehydrogenase [NAD(+)], cytoplasmic (GPD1)
2. Anteisopentacosanoyl-CoA + Glycerol 3-phosphate => Coenzyme A + LysoPA(a-25:0/0:0); enzyme: Glycerol-3-phosphate acyltransferase (GNPAT)
3. LysoPA(a-25:0/0:0) + Heneicosanoyl-CoA => Coenzyme A + PA(a-25:0/21:0); enzyme: 1-Acyl-sn-glycerol-3-phosphate acyltransferase
4. PA(a-25:0/21:0) + Water => DG(a-25:0/21:0/0:0) + Phosphate; enzyme: Phosphatidate phosphatase
5. DG(a-25:0/21:0/0:0) + Anteisoheptadecanoyl-CoA => TG(a-25:0/21:0/a-17:0) + Coenzyme A; enzyme: Diacylglycerol O-acyltransferase